Cardiolipin Biosynthesis CL(20:3(11Z,14Z,17Z)/20:5(5Z,8Z,11Z,14Z,17Z)/18:4(6Z,9Z,12Z,15Z)/20:3(11Z,14Z,17Z)) (SMP0337685)

Organism: Mus musculus
Category: Metabolite Pathway / Metabolic

Description
Cardiolipin (CL) is an important component of the inner mitochondrial membrane where it constitutes about 20% of the total lipid composition. It is essential for the optimal function of numerous enzymes that are involved in mitochondrial energy metabolism (Wikipedia). Cardiolipin biosynthesis occurs mainly in the mitochondria, but there also exists an alternative synthesis route for CDP-diacylglycerol that takes place in the endoplasmic reticulum. This second route may supplement this pathway. All membrane-localized enzymes are coloured dark green in the image. First, dihydroxyacetone phosphate (or glycerone phosphate) from glycolysis is used by the cytosolic enzyme glycerol-3-phosphate dehydrogenase [NAD(+)] to synthesize sn-glycerol 3-phosphate. Second, the mitochondrial outer membrane enzyme glycerol-3-phosphate acyltransferase esterifies an acyl-group to the sn-1 position of sn-glycerol 3-phosphate to form 1-acyl-sn-glycerol 3-phosphate (lysophosphatidic acid or LPA). Third, the enzyme 1-acyl-sn-glycerol-3-phosphate acyltransferase converts LPA into phosphatidic acid (PA or 1,2-diacyl-sn-glycerol 3-phosphate) by esterifying an acyl-group to the sn-2 position of the glycerol backbone. PA is then transferred to the inner mitochondrial membrane to continue cardiolipin synthesis. Fourth, magnesium-dependent phosphatidate cytidylyltransferase catalyzes the conversion of PA into CDP-diacylglycerol. Fifth, CDP-diacylglycerol--glycerol-3-phosphate 3-phosphatidyltransferase synthesizes phosphatidylglycerophosphate (PGP). Sixth, phosphatidylglycerophosphatase and protein-tyrosine phosphatase dephosphorylates PGP to form phosphatidylglycerol (PG). Last, cardiolipin synthase catalyzes the synthesis of cardiolipin by transferring a phosphatidyl group from a second CDP-diacylglycerol to PG. It requires a divalent metal cation cofactor.

Proteins
Glycerol-3-phosphate dehydrogenase [NAD(+)], cytoplasmic (Gpd1, P13707); Glycerol-3-phosphate dehydrogenase [NAD(+)], cytoplasmic (Gpd1, Q5DTS5); 1-Acyl-sn-glycerol-3-phosphate acyltransferase epsilon (Agpat5, Q9D1E8); 1-acyl-sn-glycerol-3-phosphate acyltransferase epsilon (Agpat5, Q8CGN6); Phosphatidate cytidylyltransferase 2 (Cds2, Q99L43); Phosphatidate cytidylyltransferase 2 (Cds2, Q6NSU1); CDP-diacylglycerol--glycerol-3-phosphate 3-phosphatidyltransferase, mitochondrial (Pgs1, Q8BHF7); CDP-diacylglycerol--glycerol-3-phosphate 3-phosphatidyltransferase, mitochondrial (Pgs1, Q8R4R7); Phosphatidylglycerophosphatase and protein-tyrosine phosphatase 1 (Ptpmt1, Q66GT5); Phosphatidylglycerophosphatase and protein-tyrosine phosphatase 1 (Ptpmt1, Q9D622); Glycerol-3-phosphate acyltransferase; Cardiolipin synthase

Genes in the diagram
Gpam, Crls1

Metabolites
Coenzyme A; Cytidine monophosphate; Cytidine triphosphate; Dihydroxyacetone phosphate; Eicosapentaenoyl-CoA; Eicosatrienoyl-CoA; Glycerol 3-phosphate; Hydrogen Ion; NAD; NADH; PG(16:0/16:0); Phosphate; Pyrophosphate; Water

Reactions among these elements
1. Dihydroxyacetone phosphate + NADH => Glycerol 3-phosphate + NAD; enzyme: Glycerol-3-phosphate dehydrogenase [NAD(+)], cytoplasmic (Gpd1)

References
PMID 3027100, PMID 3755721, PMID 3015943, PMID 1721057, PMID 16682971, PMID 16141072